# Microbial metabolism in diverse environments - Niallia circulans (part 1 of 2)
KEGG pathway bcir01120
Organism: Niallia circulans (Prokaryotes > Bacteria > Bacilli > Niallia)
Projected from a reference pathway through KEGG orthologs, so not all of it need apply to this organism.
Class: Pathway map

## Pentose phosphate pathway (Pentose phosphate cycle) (module M00004, complete in this genome)
(1) beta-D-Glucose 6-phosphate <=> D-Glucono-1,5-lactone 6-phosphate. beta-D-Glucose 6-phosphate + NADP+ <=> D-Glucono-1,5-lactone 6-phosphate + NADPH + H+ (R02736, EC 1.1.1.363, 1.1.1.49). Catalysed by glucose-6-phosphate 1-dehydrogenase: C2I06_08940. Alternatively: beta-D-Glucose 6-phosphate + NAD+ <=> D-Glucono-1,5-lactone 6-phosphate + NADH + H+ (R10907, EC 1.1.1.363). Catalysed by glucose-6-phosphate 1-dehydrogenase: C2I06_08940.
(2) D-Glucono-1,5-lactone 6-phosphate <=> 6-Phospho-D-gluconate. D-Glucono-1,5-lactone 6-phosphate + H2O <=> 6-Phospho-D-gluconate (R02035, EC 3.1.1.31). Catalysed by 6-phosphogluconolactonase: C2I06_23125.
(3) 6-Phospho-D-gluconate <=> D-Ribulose 5-phosphate. 6-Phospho-D-gluconate + NADP+ <=> D-Ribulose 5-phosphate + CO2 + NADPH + H+ (R01528, EC 1.1.1.44). Catalysed by 6-phosphogluconate dehydrogenase: gnd (C2I06_00870), C2I06_08955, gnd (C2I06_15420). Alternatively: 6-Phospho-D-gluconate + NAD+ <=> D-Ribulose 5-phosphate + CO2 + NADH + H+ (R10221, EC 1.1.1.343). Catalysed by 6-phosphogluconate dehydrogenase: gnd, C2I06_08955.
(4) D-Ribulose 5-phosphate <=> D-Xylulose 5-phosphate (R01529, EC 5.1.3.1). Catalysed by ribulose-phosphate 3-epimerase: C2I06_00960, rpe (C2I06_15910).
(5) From the product of step 3: D-Ribulose 5-phosphate <=> D-Ribose 5-phosphate. D-Ribose 5-phosphate <=> D-Ribulose 5-phosphate (R01056, EC 5.3.1.6). Catalysed by ribose 5-phosphate isomerase A: C2I06_13590; ribose 5-phosphate isomerase B: rpiB (C2I06_13655), rpiB (C2I06_13705).
(6) D-Ribose 5-phosphate + D-Xylulose 5-phosphate <=> Sedoheptulose 7-phosphate + D-Glyceraldehyde 3-phosphate. Sedoheptulose 7-phosphate + D-Glyceraldehyde 3-phosphate <=> D-Ribose 5-phosphate + D-Xylulose 5-phosphate (R01641, EC 2.2.1.1). Catalysed by transketolase: tkt (C2I06_05460), tkt (C2I06_13645), tkt (C2I06_13695).
(7) Sedoheptulose 7-phosphate + D-Glyceraldehyde 3-phosphate <=> D-Erythrose 4-phosphate + D-Fructose 6-phosphate (R08575, EC 2.2.1.2). Catalysed by transaldolase: C2I06_15935.
(8) D-Erythrose 4-phosphate + D-Xylulose 5-phosphate <=> D-Fructose 6-phosphate + D-Glyceraldehyde 3-phosphate. D-Fructose 6-phosphate + D-Glyceraldehyde 3-phosphate <=> D-Erythrose 4-phosphate + D-Xylulose 5-phosphate (R01067, EC 2.2.1.1). Catalysed by transketolase: tkt.
(9) D-Fructose 6-phosphate <=> alpha-D-Glucose 6-phosphate. alpha-D-Glucose 6-phosphate <=> D-Fructose 6-phosphate (R13199, EC 5.3.1.9). Catalysed by glucose-6-phosphate isomerase: C2I06_12310.
(10) alpha-D-Glucose 6-phosphate <=> beta-D-Glucose 6-phosphate (R02739, EC 5.3.1.9). Catalysed by glucose-6-phosphate isomerase: C2I06_12310.

## Formaldehyde assimilation, ribulose monophosphate pathway (module M00345, complete in this genome)
(1) D-Ribulose 5-phosphate + Formaldehyde <=> D-arabino-Hex-3-ulose 6-phosphate (R05338, EC 4.1.2.43). Catalysed by 3-hexulose-6-phosphate synthase: hxlA (C2I06_12975), C2I06_17420.
(2) D-arabino-Hex-3-ulose 6-phosphate <=> D-Fructose 6-phosphate (R05339, EC 5.3.1.27). Catalysed by 6-phospho-3-hexuloisomerase: hxlB (C2I06_12980), hxlB (C2I06_17425).
(3) D-Fructose 6-phosphate <=> D-Fructose 1,6-bisphosphate. ATP + D-Fructose 6-phosphate <=> ADP + D-Fructose 1,6-bisphosphate (R00756, EC 2.7.1.11). Catalysed by 6-phosphofructokinase 1: pfkA (C2I06_11530), C2I06_13650, C2I06_13700.
(4) D-Fructose 1,6-bisphosphate <=> D-Glyceraldehyde 3-phosphate. D-Fructose 1,6-bisphosphate <=> Glycerone phosphate + D-Glyceraldehyde 3-phosphate (R01068, EC 4.1.2.13). Catalysed by fructose-bisphosphate aldolase, class I: C2I06_01545; fructose-bisphosphate aldolase, class II: C2I06_14510, C2I06_14515, C2I06_14940, fba (C2I06_16900).

## Assimilatory sulfate reduction, sulfate => H2S (module M00176, complete in this genome)
(1) Sulfate <=> Adenylyl sulfate. ATP + Sulfate <=> Diphosphate + Adenylyl sulfate (R00529, EC 2.7.7.4). Catalysed by sulfate adenylyltransferase: sat (C2I06_20280).
(2) Adenylyl sulfate <=> 3'-Phosphoadenylyl sulfate. ATP + Adenylyl sulfate <=> ADP + 3'-Phosphoadenylyl sulfate (R00509, EC 2.7.1.25). Catalysed by adenylylsulfate kinase: cysC (C2I06_20285).
(3) 3'-Phosphoadenylyl sulfate <=> Sulfite. Thioredoxin + 3'-Phosphoadenylyl sulfate <=> Thioredoxin disulfide + Sulfite + Adenosine 3',5'-bisphosphate (R02021, EC 1.8.4.8). Catalysed by phosphoadenosine phosphosulfate reductase: C2I06_20270.
(4) Sulfite <=> Hydrogen sulfide. Hydrogen sulfide + 3 NADP+ + 3 H2O <=> Sulfite + 3 NADPH + 3 H+ (R00858, EC 1.8.1.2). Catalysed by sulfite reductase (NADPH) flavoprotein alpha-component: C2I06_20250; sulfite reductase (NADPH) hemoprotein beta-component: C2I06_20245.

## Phosphate acetyltransferase-acetate kinase pathway, acetyl-CoA => acetate (module M00579, complete in this genome)
(1) Acetyl-CoA <=> Acetyl phosphate. Acetyl-CoA + Orthophosphate <=> CoA + Acetyl phosphate (R00230, EC 2.3.1.8). Catalysed by phosphate acetyltransferase: pta (C2I06_17080).
(2) Acetyl phosphate <=> Acetate. ATP + Acetate <=> ADP + Acetyl phosphate (R00315, EC 2.7.2.1). Catalysed by acetate kinase: C2I06_11620.

## Reductive pentose phosphate cycle (Calvin cycle) (module M00165, partly present)
(1) CO2 + D-Ribulose 1,5-bisphosphate <=> 3-Phospho-D-glycerate. Reaction R00024. No gene is listed for this step.
(2) 3-Phospho-D-glycerate <=> 3-Phospho-D-glyceroyl phosphate. ATP + 3-Phospho-D-glycerate <=> ADP + 3-Phospho-D-glyceroyl phosphate (R01512, EC 2.7.2.3). Catalysed by phosphoglycerate kinase: pgk (C2I06_13345).
(3) 3-Phospho-D-glyceroyl phosphate <=> D-Glyceraldehyde 3-phosphate. D-Glyceraldehyde 3-phosphate + Orthophosphate + NAD+ <=> 3-Phospho-D-glyceroyl phosphate + NADH + H+ (R01061, EC 1.2.1.12, 1.2.1.59). Catalysed by glyceraldehyde 3-phosphate dehydrogenase (phosphorylating): gap (C2I06_13350), gap (C2I06_15245); glyceraldehyde-3-phosphate dehydrogenase (NAD(P)+) (phosphorylating): C2I06_06510. Alternatively: D-Glyceraldehyde 3-phosphate + Orthophosphate + NADP+ <=> 3-Phospho-D-glyceroyl phosphate + NADPH + H+ (R01063, EC 1.2.1.59). Catalysed by glyceraldehyde-3-phosphate dehydrogenase (NAD(P)+) (phosphorylating): C2I06_06510.
(4) D-Glyceraldehyde 3-phosphate <=> Glycerone phosphate (R01015, EC 5.3.1.1). Catalysed by triosephosphate isomerase (TIM): C2I06_13340.
(5) D-Glyceraldehyde 3-phosphate + Glycerone phosphate <=> D-Fructose 1,6-bisphosphate. Reaction R01068 (C2I06_01545, C2I06_14510, C2I06_14515, C2I06_14940, fba), as in step 4 of module M00345.
(6) D-Fructose 1,6-bisphosphate <=> D-Fructose 6-phosphate. D-Fructose 1,6-bisphosphate + H2O <=> D-Fructose 6-phosphate + Orthophosphate (R00762, EC 3.1.3.11). Catalysed by fructose-1,6-bisphosphatase III: C2I06_10440.
(7) D-Fructose 6-phosphate + D-Glyceraldehyde 3-phosphate <=> D-Erythrose 4-phosphate + D-Xylulose 5-phosphate. Reaction R01067 (tkt), as in step 8 of module M00004.
(8) D-Erythrose 4-phosphate + Glycerone phosphate <=> Sedoheptulose 1,7-bisphosphate. Sedoheptulose 1,7-bisphosphate <=> Glycerone phosphate + D-Erythrose 4-phosphate (R01829, EC 4.1.2.13). Catalysed by fructose-bisphosphate aldolase, class I: C2I06_01545; fructose-bisphosphate aldolase, class II: C2I06_14510, C2I06_14515, C2I06_14940, fba.
(9) From the product of step 7: D-Erythrose 4-phosphate + D-Fructose 6-phosphate <=> Sedoheptulose 7-phosphate + D-Glyceraldehyde 3-phosphate. Reaction R08575 (C2I06_15935), as in step 7 of module M00004.
(10) From the product of step 8: Sedoheptulose 1,7-bisphosphate <=> Sedoheptulose 7-phosphate. Reaction R01845. No gene is listed for this step.
(11) Sedoheptulose 7-phosphate + D-Glyceraldehyde 3-phosphate <=> D-Ribose 5-phosphate + D-Xylulose 5-phosphate. Reaction R01641 (tkt), as in step 6 of module M00004.
(12) D-Ribose 5-phosphate <=> D-Ribulose 5-phosphate. Reaction R01056 (C2I06_13590, rpiB), as in step 5 of module M00004.
(13) From the product of step 11: D-Xylulose 5-phosphate <=> D-Ribulose 5-phosphate. Reaction R01529 (C2I06_00960, rpe), as in step 4 of module M00004.
(14) D-Ribulose 5-phosphate <=> D-Ribulose 1,5-bisphosphate. Reaction R01523. No gene is listed for this step.

## Reductive citrate cycle (Arnon-Buchanan cycle) (module M00173, partly present)
(1) Acetyl-CoA <=> Pyruvate. Reaction R01196 or R10866. No gene is listed for this step.
(2) Pyruvate <=> Phosphoenolpyruvate. ATP + Pyruvate + Orthophosphate <=> AMP + Phosphoenolpyruvate + Diphosphate (R00206, EC 2.7.9.1). Catalysed by pyruvate, orthophosphate dikinase: ppdK (C2I06_21610).
(3) Phosphoenolpyruvate <=> Oxaloacetate. Orthophosphate + Oxaloacetate <=> H2O + Phosphoenolpyruvate + CO2 (R00345, EC 4.1.1.31). Catalysed by phosphoenolpyruvate carboxylase: C2I06_06740.
(4) Oxaloacetate <=> (S)-Malate. Reaction R00342. No gene is listed for this step.
(5) (S)-Malate <=> Fumarate. (S)-Malate <=> Fumarate + H2O (R01082, EC 4.2.1.2). Catalysed by fumarate hydratase, class I: C2I06_22445.
(6) Fumarate <=> Succinate. Quinone + Succinate <=> Hydroquinone + Fumarate (R02164, EC 1.3.5.1). Catalysed by succinate dehydrogenase flavoprotein subunit: C2I06_11175; succinate dehydrogenase iron-sulfur subunit: C2I06_11170; succinate dehydrogenase cytochrome b subunit: C2I06_11180.
(7) Succinate <=> Succinyl-CoA. ATP + Succinate + CoA <=> ADP + Orthophosphate + Succinyl-CoA (R00405, EC 6.2.1.5). Catalysed by succinyl-CoA synthetase alpha subunit: C2I06_03425; succinyl-CoA synthetase beta subunit: C2I06_03420.
(8) Succinyl-CoA <=> 2-Oxoglutarate. Reaction R01197. No gene is listed for this step.
(9) 2-Oxoglutarate <=> Isocitrate. Isocitrate + NADP+ <=> 2-Oxoglutarate + CO2 + NADPH + H+ (R00267, EC 1.1.1.42). Catalysed by isocitrate dehydrogenase: C2I06_11410.
(10) Isocitrate <=> cis-Aconitate. Isocitrate <=> cis-Aconitate + H2O (R01900, EC 4.2.1.3). Catalysed by aconitate hydratase: acnA (C2I06_05655).
(11) cis-Aconitate <=> Citrate. Citrate <=> cis-Aconitate + H2O (R01325, EC 4.2.1.3). Catalysed by aconitate hydratase: acnA.
(12) Citrate <=> (3S)-Citryl-CoA. Reaction R01322. No gene is listed for this step.
(13) (3S)-Citryl-CoA <=> Oxaloacetate + Acetyl-CoA. Reaction R00354. No gene is listed for this step.

## Semi-phosphorylative Entner-Doudoroff pathway, gluconate => glycerate-3P (module M00308, partly present)
(1) D-Gluconic acid <=> 2-Dehydro-3-deoxy-D-gluconate. Reaction R01538. No gene is listed for this step.
(2) 2-Dehydro-3-deoxy-D-gluconate <=> 2-Dehydro-3-deoxy-6-phospho-D-gluconate. ATP + 2-Dehydro-3-deoxy-D-gluconate <=> ADP + 2-Dehydro-3-deoxy-6-phospho-D-gluconate (R01541, EC 2.7.1.45). Catalysed by 2-dehydro-3-deoxygluconokinase: C2I06_12705, C2I06_15630, C2I06_17405.
(3) 2-Dehydro-3-deoxy-6-phospho-D-gluconate <=> D-Glyceraldehyde 3-phosphate + Pyruvate (R05605, EC 4.1.2.14). Catalysed by 2-dehydro-3-deoxyphosphogluconate aldolase / (4S)-4-hydroxy-2-oxoglutarate aldolase: C2I06_01585, C2I06_12710, C2I06_15380, C2I06_15625.
(4) D-Glyceraldehyde 3-phosphate <=> 3-Phospho-D-glyceroyl phosphate. Reaction R01061 (gap, C2I06_06510), as in step 3 of module M00165. Alternatively: Reaction R01063 (C2I06_06510), as in step 3 of module M00165.
(5) 3-Phospho-D-glyceroyl phosphate <=> 3-Phospho-D-glycerate. Reaction R01512 (pgk), as in step 2 of module M00165.

## Galacturonate degradation, bacteria, galacturonate => pyruvate + glyceraldehyde-3P (module M00631, partly present)
(1) D-Galacturonate <=> D-Tagaturonate (R01983, EC 5.3.1.12). Catalysed by glucuronate isomerase: C2I06_17625, C2I06_21545.
(2) D-Tagaturonate <=> D-Altronate. Reaction R02555. No gene is listed for this step.
(3) D-Altronate <=> 2-Dehydro-3-deoxy-D-gluconate. D-Altronate <=> 2-Dehydro-3-deoxy-D-gluconate + H2O (R01540, EC 4.2.1.7). Catalysed by altronate hydrolase: C2I06_17620.
(4) 2-Dehydro-3-deoxy-D-gluconate <=> 2-Dehydro-3-deoxy-6-phospho-D-gluconate. Reaction R01541 (C2I06_12705, C2I06_15630, C2I06_17405), as in step 2 of module M00308.
(5) 2-Dehydro-3-deoxy-6-phospho-D-gluconate <=> Pyruvate + D-Glyceraldehyde 3-phosphate. Reaction R05605 (C2I06_01585, C2I06_12710, C2I06_15380, C2I06_15625), as in step 3 of module M00308.

## Ascorbate degradation, ascorbate => D-xylulose-5P (module M00550, partly present)
(1) Ascorbate <=> L-Ascorbate 6-phosphate. Protein N(pi)-phospho-L-histidine + Ascorbate <=> Protein histidine + L-Ascorbate 6-phosphate (R07671, EC 2.7.1.194). Catalysed by ascorbate PTS system EIIA or EIIAB component: C2I06_01560, C2I06_15555, C2I06_15950; ascorbate PTS system EIIB component: C2I06_01565, C2I06_14955, C2I06_15550, C2I06_15945; ascorbate PTS system EIIC component: C2I06_01570, C2I06_15545, C2I06_15940.
(2) L-Ascorbate 6-phosphate <=> 3-Dehydro-L-gulonate 6-phosphate. Reaction R07677. No gene is listed for this step.
(3) 3-Dehydro-L-gulonate 6-phosphate <=> L-Xylulose 5-phosphate. Reaction R07125. No gene is listed for this step.
(4) L-Xylulose 5-phosphate <=> L-Ribulose 5-phosphate. L-Ribulose 5-phosphate <=> L-Xylulose 5-phosphate (R03244, EC 5.1.3.22). Catalysed by L-ribulose-5-phosphate 3-epimerase: C2I06_15065.
(5) L-Ribulose 5-phosphate <=> D-Xylulose 5-phosphate (R05850, EC 5.1.3.4). Catalysed by L-ribulose-5-phosphate 4-epimerase: araD (C2I06_13270), araD (C2I06_15150).

## Assimilatory nitrate reduction, nitrate => ammonia (module M00531, partly present)
(1) Nitrate <=> Nitrite. Nitrite + Acceptor + H2O <=> Nitrate + Reduced acceptor (R00798, EC 1.7.99.-). Catalysed by nitrate reductase / nitrite oxidoreductase, alpha subunit: C2I06_18285; nitrate reductase / nitrite oxidoreductase, beta subunit: narH (C2I06_18280); nitrate reductase gamma subunit: narI (C2I06_18270).
(2) Nitrite <=> Ammonia. Ammonia + 3 NAD+ + 2 H2O <=> Nitrite + 3 NADH + 3 H+ (R00787, EC 1.7.1.4). Catalysed by nitrite reductase [NAD(P)H] small subunit: nirD (C2I06_01470); nitrite reductase [NAD(P)H] large subunit: C2I06_01465. Alternatively: Ammonia + 3 NADP+ + 2 H2O <=> Nitrite + 3 NADPH + 3 H+ (R00789, EC 1.7.1.4). Catalysed by nitrite reductase [NAD(P)H] small subunit: nirD; nitrite reductase [NAD(P)H] large subunit: C2I06_01465.

## Further reactions
Acetyl-CoA <=> Malonyl-CoA. ATP + Acetyl-CoA + HCO3- <=> ADP + Orthophosphate + Malonyl-CoA (R00742, EC 6.4.1.2). Catalysed by acetyl-CoA carboxylase carboxyl transferase subunit alpha: C2I06_11535; acetyl-CoA carboxylase carboxyl transferase subunit beta: C2I06_11540; acetyl-CoA carboxylase biotin carboxyl carrier protein: C2I06_09110.
Propenoyl-CoA <=> Propanoyl-CoA. Propanoyl-CoA + NADP+ <=> Propenoyl-CoA + NADPH + H+ (R00919, EC 1.3.1.-). Catalysed by acrylyl-CoA reductase (NADPH): C2I06_14240.
(S)-3-Hydroxybutanoyl-CoA <=> Acetoacetyl-CoA. (S)-3-Hydroxybutanoyl-CoA + NAD+ <=> Acetoacetyl-CoA + NADH + H+ (R01975, EC 1.1.1.35). Catalysed by 3-hydroxyacyl-CoA dehydrogenase: C2I06_01275; 3-hydroxyacyl-CoA dehydrogenase: C2I06_12815.
Catechol <=> 2-Hydroxymuconate semialdehyde. Catechol + Oxygen <=> 2-Hydroxymuconate semialdehyde (R00816, EC 1.13.11.2). Catalysed by catechol 2,3-dioxygenase: C2I06_21990.
2-Hydroxymuconate <=> gamma-Oxalocrotonate (R03966, EC 5.3.2.6). Catalysed by 4-oxalocrotonate tautomerase: C2I06_17045.
Acetaldehyde <=> Acetyl-CoA. Acetaldehyde + CoA + NAD+ <=> Acetyl-CoA + NADH + H+ (R00228, EC 1.2.1.10). Catalysed by acetaldehyde dehydrogenase / alcohol dehydrogenase: C2I06_13525.
4-Methylcatechol <=> 2-Hydroxy-5-methyl-cis,cis-muconic semialdehyde. 4-Methylcatechol + Oxygen <=> 2-Hydroxy-5-methyl-cis,cis-muconic semialdehyde (R05295, EC 1.13.11.2). Catalysed by catechol 2,3-dioxygenase: C2I06_21990.
2-Hydroxy-5-methyl-cis,cis-muconate <=> 2-Oxo-5-methyl-cis-muconate (R05389, EC 5.3.2.6). Catalysed by 4-oxalocrotonate tautomerase: C2I06_17045.
Oxaloacetate + Acetyl-CoA <=> Citrate. Citrate + CoA <=> Acetyl-CoA + H2O + Oxaloacetate (R00351, EC 2.3.3.1). Catalysed by citrate synthase: C2I06_11415.
Isocitrate <=> Oxalosuccinate. Isocitrate + NADP+ <=> Oxalosuccinate + NADPH + H+ (R01899, EC 1.1.1.42). Catalysed by isocitrate dehydrogenase: C2I06_11410.
Oxalosuccinate <=> 2-Oxoglutarate. Oxalosuccinate <=> 2-Oxoglutarate + CO2 (R00268, EC 1.1.1.42). Catalysed by isocitrate dehydrogenase: C2I06_11410.
2-Oxoglutarate <=> L-Glutamate. L-Glutamate + NADP+ + H2O <=> 2-Oxoglutarate + Ammonia + NADPH + H+ (R00248, EC 1.4.1.13, 1.4.1.4). Catalysed by glutamate dehydrogenase (NADP+): C2I06_01430; glutamate synthase (NADPH) large chain: C2I06_06070; glutamate synthase (NADPH) small chain: C2I06_06075.
5-Oxopentanoate <=> Glutarate. 5-Oxopentanoate + NAD+ + H2O <=> Glutarate + NADH + H+ (R02401, EC 1.2.1.20). Catalysed by succinate-semialdehyde dehydrogenase / glutarate-semialdehyde dehydrogenase: gabD (C2I06_14220).
Glycine <=> L-Serine. 5,10-Methylenetetrahydrofolate + Glycine + H2O <=> Tetrahydrofolate + L-Serine (R00945, EC 2.1.2.1). Catalysed by glycine hydroxymethyltransferase: C2I06_16775.
D-Glycerate <=> 2-Phospho-D-glycerate. D-Glycerate + ATP <=> 2-Phospho-D-glycerate + ADP (R08572, EC 2.7.1.165). Catalysed by glycerate 2-kinase: C2I06_14755.
2-Phospho-D-glycerate <=> Phosphoenolpyruvate. 2-Phospho-D-glycerate <=> Phosphoenolpyruvate + H2O (R00658, EC 4.2.1.11). Catalysed by enolase 1/2/3: C2I06_13330.
4-Methylbenzyl alcohol <=> p-Tolualdehyde. 4-Methylbenzyl alcohol + NAD+ <=> p-Tolualdehyde + NADH + H+ (R05282, EC 1.1.1.90). Catalysed by aryl-alcohol dehydrogenase: C2I06_22690.
2-Methylbenzyl alcohol <=> 2-Methylbenzaldehyde. 2-Methylbenzyl alcohol + NAD+ <=> 2-Methylbenzaldehyde + NADH + H+ (R05348, EC 1.1.1.90). Catalysed by aryl-alcohol dehydrogenase: C2I06_22690.
3-Methylbenzyl alcohol <=> 3-Methylbenzaldehyde. 3-Methylbenzyl alcohol + NAD+ <=> 3-Methylbenzaldehyde + NADH + H+ (R05347, EC 1.1.1.90). Catalysed by aryl-alcohol dehydrogenase: C2I06_22690.
(3S)-3-Hydroxyadipyl-CoA <=> 3-Oxoadipyl-CoA. (3S)-3-Hydroxyadipyl-CoA + NAD+ <=> 3-Oxoadipyl-CoA + NADH + H+ (R06941, EC 1.1.1.35). Catalysed by 3-hydroxyacyl-CoA dehydrogenase: C2I06_01275.
Acetate <=> Acetyl-CoA. ATP + Acetate + CoA <=> AMP + Diphosphate + Acetyl-CoA (R00235, EC 6.2.1.1). Catalysed by acetyl-CoA synthetase: C2I06_11665, C2I06_17765.
Formate + Tetrahydrofolate <=> 10-Formyltetrahydrofolate. Tetrahydrofolate + Formate + ATP <=> ADP + Orthophosphate + 10-Formyltetrahydrofolate (R00943, EC 6.3.4.3). Catalysed by formate--tetrahydrofolate ligase: C2I06_07865.
10-Formyltetrahydrofolate <=> 5,10-Methenyltetrahydrofolate. 5,10-Methenyltetrahydrofolate + H2O <=> 10-Formyltetrahydrofolate + H+ (R01655, EC 3.5.4.9). Catalysed by methylenetetrahydrofolate dehydrogenase (NADP+) / methenyltetrahydrofolate cyclohydrolase: C2I06_07490.
5,10-Methenyltetrahydrofolate <=> 5,10-Methylenetetrahydrofolate. 5,10-Methylenetetrahydrofolate + NADP+ <=> 5,10-Methenyltetrahydrofolate + NADPH (R01220, EC 1.5.1.5). Catalysed by methylenetetrahydrofolate dehydrogenase (NADP+) / methenyltetrahydrofolate cyclohydrolase: C2I06_07490.
5,10-Methylenetetrahydrofolate <=> 5-Methyltetrahydrofolate. 5-Methyltetrahydrofolate + NAD+ <=> 5,10-Methylenetetrahydrofolate + NADH + H+ (R07168, EC 1.5.1.54). Catalysed by methionine synthase / methylenetetrahydrofolate reductase (NADH): C2I06_05805.
D-Galactonate <=> 2-Dehydro-3-deoxy-D-galactonate. D-Galactonate <=> 2-Dehydro-3-deoxy-D-galactonate + H2O (R03033, EC 4.2.1.6). Catalysed by galactonate dehydratase: C2I06_15620.
L-Aspartate <=> 4-Phospho-L-aspartate. ATP + L-Aspartate <=> ADP + 4-Phospho-L-aspartate (R00480, EC 2.7.2.4). Catalysed by aspartate kinase: C2I06_03760, C2I06_11190, C2I06_22120.
4-Phospho-L-aspartate <=> L-Aspartate 4-semialdehyde. L-Aspartate 4-semialdehyde + Orthophosphate + NADP+ <=> 4-Phospho-L-aspartate + NADPH + H+ (R02291, EC 1.2.1.11). Catalysed by aspartate-semialdehyde dehydrogenase: asd (C2I06_03755).
Benzyl alcohol <=> Benzaldehyde. Benzyl alcohol + NAD+ <=> Benzaldehyde + NADH + H+ (R01763, EC 1.1.1.90). Catalysed by aryl-alcohol dehydrogenase: C2I06_22690.
Nitrate <=> Nitrite. Nitrate + Hydroquinone <=> Nitrite + Quinone + H2O (R09497, EC 1.7.5.1). Catalysed by nitrate reductase / nitrite oxidoreductase, alpha subunit: C2I06_18285; nitrate reductase / nitrite oxidoreductase, beta subunit: narH; nitrate reductase gamma subunit: narI.
Thiosulfate <=> Tetrathionate. 2 Thiosulfate + Decylubiquinone <=> Tetrathionate + Decylubiquinol (R07177, EC 1.8.5.2). Catalysed by thiosulfate dehydrogenase (quinone) large subunit: C2I06_00830, C2I06_01730.
(Z)-But-2-ene-1,2,3-tricarboxylate <=> (2S,3R)-3-Hydroxybutane-1,2,3-tricarboxylate. (2S,3R)-3-Hydroxybutane-1,2,3-tricarboxylate <=> (Z)-But-2-ene-1,2,3-tricarboxylate + H2O (R04425, EC 4.2.1.99). Catalysed by aconitate hydratase A / 2-methylisocitrate dehydratase: acnA.
(S)-Malate <=> Oxaloacetate. (S)-Malate + Quinone <=> Oxaloacetate + Hydroquinone (R00361, EC 1.1.5.4). Catalysed by malate dehydrogenase (quinone): C2I06_17975.
Acetaldehyde <=> Acetate. Acetaldehyde + NAD+ + H2O <=> Acetate + NADH + H+ (R00710, EC 1.2.1.3). Catalysed by aldehyde dehydrogenase (NAD+): C2I06_02080, C2I06_13085, C2I06_15310.
Pyruvate <=> Phosphoenolpyruvate. ATP + Pyruvate <=> ADP + Phosphoenolpyruvate (R00200, EC 2.7.1.40). Catalysed by pyruvate kinase: pyk (C2I06_11525).
